Reactions with no subsystem in Escherichia coli KTE137
Subsystem of AGORA2 Escherichia coli KTE137, a genome-scale metabolic model of Escherichia coli KTE137, version 2.01. It holds 41 reactions and 20 genes.

reaction | equation | compartment | EC | gene rule | PMID
ATPS4pp: ATP synthase (four protons for one ATP), periplasmatic | ADP [cytosol] + 4 H+ [periplasm] + phosphate [cytosol] => ATP [cytosol] + H2O [cytosol] + 3 H+ [cytosol] | several | - | - | -
CYTBDpp: cytochrome oxidase bd (ubiquinol-8: 2 protons), periplasmatic | 2 H+ [cytosol] + 0.5 O2 [cytosol] + Ubiquinol-8 [cytosol] => H2O [cytosol] + 2 H+ [periplasm] + Ubiquinone-8 [cytosol] | several | - | - | -
FDH2pp: formate dehydrogenase (quinone-8: 2 protons), periplasmatic | Formate [cytosol] + 3 H+ [cytosol] + Ubiquinone-8 [cytosol] => CO2 [cytosol] + 2 H+ [periplasm] + Ubiquinol-8 [cytosol] | several | - | - | -
FDMO: FMNH2-dependent monooxygenase | Reduced FMN + Isethionic acid + O2 => FMN + glycolaldehyde + H2O + H+ + Sulfite | cytosol | 1.14.14.5 | WP_000055976.1 or WIY_RS18445 | -
FDMO2: FMNH2-dependent monooxygenase (methanesulfonate) | Reduced FMN + methanesulfonate + O2 => formaldehyde + FMN + H2O + H+ + Sulfite | cytosol | 1.14.14.34, 1.14.14.5, 1.14.14. | WP_000055976.1 or WIY_RS18445 | -
FDMO3: FMNH2-dependent monooxygenase (ethanesulfonate) | ethanesulfonate + Reduced FMN + O2 => Acetaldehyde + FMN + H2O + H+ + Sulfite | cytosol | - | WP_000055976.1 or WIY_RS18445 | -
FDMO4: FMNH2-dependent monooxygenase (butanesulfonate) | butanesulfonate + Reduced FMN + O2 => Butanal + FMN + H2O + H+ + Sulfite | cytosol | 1.14.14.5 | WP_000055976.1 or WIY_RS18445 | -
FDMO5: FMN-dependent monooxygenase (hexanesulfonate) | Reduced FMN + hexanesulfonate + O2 => FMN + H2O + H+ + hexanal + Sulfite | cytosol | - | WIY_RS18445 or WP_000055976.1 | -
FDMO6: FMNH2-dependent monooxygenase (sulfoacetate) | Reduced FMN + O2 + sulfoacetate => FMN + glyoxylate + H2O + H+ + Sulfite | cytosol | - | WIY_RS18445 or WP_000055976.1 | -
FE2DH: Fe2 NAD oxidoreductase | 2 Fe2+ + H+ + NAD+ <=> 2 Fe3+ + NADH | cytosol | - | WIY_RS19040 | -
bio1 | 0.0030965 10-Formyltetrahydrofolate + 0.0030965 2-Demethylmenaquinone 8 + 0.0030965 5-Methyltetrahydrofolate + 0.0030965 acyl carrier protein + 0.025011 Peptidoglycan polymer (n subunits) + 0.0030965 Adenosylcobalamin + 0.42793 L-alanine + 0.0030965 S-Adenosyl-L-methionine + 0.2467 L-arginine + 0.20083 L-asparagine + 0.20083 L-aspartate + 40.1102 ATP + 0.0030965 calcium(2+) + 0.0030965 Chloride + 0.010648 cardiolipin (tetraoctadecanoyl, n-C18:0) + 0.010648 cardiolipin (14-methyl-hexadecanoyl, anteiso-C17) + 0.010648 cardiolipin (15-methyl-hexadecanoyl, iso-C17) + 0.0030965 CoA + 0.0030965 Co2+ + 0.025011 core oligosaccharide lipid A + 0.084104 CTP + 0.0030965 Cu2+ + 0.076147 L-cysteine + 0.01586 dATP + 0.016181 dCTP + 0.016181 dGTP + DNA replication + 0.02504 dTDP-L-rhamnose + 0.01586 dTTP + 0.0030965 FAD + 0.0030965 Fe2+ + 0.0030965 Fe3+ + 0.21909 L-glutamine + 0.21909 L-glutamate + 0.50987 Glycine + 0.0030965 Reduced glutathione + 0.13541 GTP + 35.5403 H2O + 0.079264 L-histidine + 0.2418 L-isoleucine + 0.0030965 potassium + 0.02504 KDO(2)-lipid IV(A) with laurate + 0.37539 L-leucine + 0.28544 L-lysine + 0.1278 L-methionine + 0.0030965 magnesium + 0.0030965 Mn2+ + 0.0030965 Menaquinone 8 + 0.0030965 NAD+ + 0.0030965 NADP+ + 0.010648 phosphatidylethanolamine (dioctadecanoyl, n-C18:0) + 0.010648 Phosphatidylethanolamine (14-methyl-hexadecanoyl, anteiso-C17) + 0.010648 Phosphatidylethanolamine (15-methyl-hexadecanoyl, iso-C17) + 0.010648 Phosphatidylglycerol (dioctadecanoyl, n-C18:0) + 0.010648 Phosphatidylglycerol (14-methyl-hexadecanoyl, anteiso-C17) + 0.010648 Phosphatidylglycerol (15-methyl-hexadecanoyl, iso-C17) + 0.15452 L-phenylalanine + 0.0030965 Protoheme + 0.18435 L-proline + Protein biosynthesis + 0.0030965 Putrescine + 0.0030965 Pyridoxal 5-phosphate + 0.0030965 Ubiquinone-8 + 0.0030965 Riboflavin + RNA transcription + 0.17946 L-serine + 0.0030965 Siroheme + 0.0030965 sulfate + 0.0030965 Spermidine + 0.0030965 5,6,7,8-Tetrahydrofolate + 0.0030965 Thiamine diphosphate + 0.21107 L-threonine + 0.047202 L-tryptophan + 0.12068 L-tyrosine + 0.025011 Undecaprenyl diphosphate + 0.090832 UTP + 0.35223 L-valine + 0.0030965 Zinc => 0.025011 Peptidoglycan polymer (n-1 subunits) + 40 ADP + 0.0030965 apoprotein + Produced biomass + 0.0030965 Cobinamide + 0.0030965 5,6-Dimethylbenzimidazole + 40 H+ + 39.9969 phosphate + 0.4846 Diphosphate | cytosol | - | - | -
FLVRx: flavin reductase (NAD) | H+ + NADH + Riboflavin => NAD+ + Reduced riboflavin | cytosol | 1.5.1.36, 1.5.1.41 | WIY_RS20470 | -
FRDO: frdo | Reduced ferredoxin + NADP+ => Oxidized ferredoxin + H+ + NADPH | cytosol | 1.18.1.2 | WP_000796345.1 or WIY_RS03085 | -
HYD4: hydrogen:ferredoxin oxidoreductase | Reduced ferredoxin => Oxidized ferredoxin + Hydrogen | cytosol | 1.12.7.2 | - | -
HYD1pp: hydrogenase (ubiquinone-8: 2 protons), periplasmatic | Hydrogen [cytosol] + 2 H+ [cytosol] + Ubiquinone-8 [cytosol] => 2 H+ [periplasm] + Ubiquinol-8 [cytosol] | several | - | - | -
HYD2pp: Hydrogenase (menaquinone8: 2 protons), periplasmatic | Hydrogen [cytosol] + 2 H+ [cytosol] + Menaquinone 8 [cytosol] => 2 H+ [periplasm] + Menaquinol 8 [cytosol] | several | - | - | -
CYOmqpp: Cytochrome oxidase, proton pump (Menaquinol), periplasmatic | 4 H+ [cytosol] + Menaquinol 8 [cytosol] + 0.5 O2 [cytosol] => H2O [cytosol] + 4 H+ [periplasm] + Menaquinone 8 [cytosol] | several | - | - | -
NADH10: NADH dehydrogenase (menaquinone-8 & 0 protons) | H+ + Menaquinone 8 + NADH => Menaquinol 8 + NAD+ | cytosol | 1.6.5.3 | WIY_RS17685 or WP_001295966.1 | -
CYTBD2pp: cytochrome oxidase bd (menaquinol-8: 2 protons), periplasmatic | 2 H+ [cytosol] + Menaquinol 8 [cytosol] + 0.5 O2 [cytosol] => H2O [cytosol] + 2 H+ [periplasm] + Menaquinone 8 [cytosol] | several | - | - | -
DMSOR1: Dimethyl sulfoxide reductase (Menaquinol 8) | Dimethyl sulfoxide + Menaquinol 8 => Dimethyl sulfide + H2O + Menaquinone 8 | cytosol | 1.8.5.3 | WIY_RS18630 and WIY_RS18625 and WIY_RS18620 | -
DMSORmqpp: Dimethyl sulfoxide reductase (Menaquinol), periplasmatic | Dimethyl sulfoxide [periplasm] + Menaquinol 8 [cytosol] => Dimethyl sulfide [periplasm] + H2O [periplasm] + Menaquinone 8 [cytosol] | several | - | - | -
NO2rPmqpp: Ammonia-forming cytochrome c nitrite reductase, periplasmic (Menaquinol), periplasmatic | 2 H+ [periplasm] + 3 Menaquinol 8 [cytosol] + Nitrite [periplasm] => 2 H2O [periplasm] + 3 Menaquinone 8 [cytosol] + Ammonium [periplasm] | several | - | - | -
NO3R2pp: Nitrate reductase (Menaquinol-8), periplasmatic | 2 H+ [cytosol] + Menaquinol 8 [cytosol] + Nitrate [cytosol] => H2O [cytosol] + 2 H+ [periplasm] + Menaquinone 8 [cytosol] + Nitrite [cytosol] | several | - | - | -
NTRIR2x: nitrite Reductase (NADH) | 5 H+ + 3 NADH + Nitrite => 2 H2O + 3 NAD+ + Ammonium | cytosol | 1.7.1.15 | 1169387.3.3552_50.peg or 1169387.3.3553_51.peg | -
NTRIR2y: Nitrite reductase (NADP) | 5 H+ + 3 NADPH + Nitrite => 2 H2O + 3 NADP+ + Ammonium | cytosol | 1.7.1.4 | 1169387.3.3552_50.peg or 1169387.3.3553_51.peg | -
NTRIR5: Cytochrome c nitrite reductase | 6 Ferricytochrome c + 2 H2O + Ammonium <=> 6 Ferrocytochrome C + 8 H+ + Nitrite | cytosol | 1.7.2.2 | WIY_RS02235 or WIY_RS26935 | -
NO3rPmqpp: Respiratory nitrate reductase, periplasmic (Menaquinol), periplasmatic | Menaquinol 8 [cytosol] + Nitrate [periplasm] => H2O [periplasm] + Menaquinone 8 [cytosol] + Nitrite [periplasm] | several | - | - | -
NO2rPuqpp: Ammonia-forming cytochrome c nitrite reductase, periplasmic (Ubiquinol), periplasmatic | 2 H+ [periplasm] + Nitrite [periplasm] + 3 Ubiquinol-8 [cytosol] => 2 H2O [periplasm] + Ammonium [periplasm] + 3 Ubiquinone-8 [cytosol] | several | - | - | -
TMAOR1: Trimethylamine N-oxide reductase (menaquinol 8) | H+ + Menaquinol 8 + Trimethylamine N-oxide => H2O + Menaquinone 8 + trimethylamine | cytosol | 1.6.6.9 | WIY_RS18625 and WIY_RS18620 and WIY_RS18630 | -
TMAOR1epp: Trimethylamine N-oxide reductase menaquinol 8 (extracellular) irreversible, periplasmatic | H+ [periplasm] + Menaquinol 8 [cytosol] + Trimethylamine N-oxide [periplasm] => H2O [periplasm] + Menaquinone 8 [cytosol] + trimethylamine [periplasm] | several | - | - | -
TMAOR2epp: Trimethylamine N-oxide reductase demethylmenaquinol 8 (extracellular), periplasmatic | 2-Demethylmenaquinol 8 [cytosol] + H+ [periplasm] + Trimethylamine N-oxide [periplasm] <=> 2-Demethylmenaquinone 8 [cytosol] + H2O [periplasm] + trimethylamine [periplasm] | several | - | - | -
HYD3: Hydrogenase (Demethylmenaquinone-8: 2 protons) | 2-Demethylmenaquinone 8 + Hydrogen => 2-Demethylmenaquinol 8 | cytosol | 1.12.99.6 | (WIY_RS08065 or WIY_RS18295) and (WIY_RS08080 or WIY_RS18290) | -
DMSOR2: Dimethyl sulfoxide reductase (Demethylmenaquinol 8) | 2-Demethylmenaquinol 8 + Dimethyl sulfoxide => 2-Demethylmenaquinone 8 + Dimethyl sulfide + H2O | cytosol | 1.8.5.3 | WIY_RS18625 and WIY_RS18620 and WIY_RS18630 | -
NADH9: NADH dehydrogenase (demethylmenaquinone-8 & 0 protons) | 2-Demethylmenaquinone 8 + H+ + NADH => 2-Demethylmenaquinol 8 + NAD+ | cytosol | 1.6.5.3 | WP_001295966.1 or WIY_RS17685 | -
DMSORdmqpp: Dimethyl sulfoxide reductase (2-demethylmenaquinone), periplasmatic | 2-Demethylmenaquinol 8 [cytosol] + Dimethyl sulfoxide [periplasm] => 2-Demethylmenaquinone 8 [cytosol] + Dimethyl sulfide [periplasm] + H2O [periplasm] | several | - | - | -
TMAOR2: Trimethylamine N-oxide reductase (demethylmenaquinol 8) | 2-Demethylmenaquinol 8 + H+ + Trimethylamine N-oxide => 2-Demethylmenaquinone 8 + H2O + trimethylamine | cytosol | 1.6.6.9 | WIY_RS18625 and WIY_RS18620 and WIY_RS18630 | -
NADH5: NADH dehydrogenase (ubiquinone-8 ) | H+ + NADH + Ubiquinone-8 => NAD+ + Ubiquinol-8 | cytosol | 1.6.5.3 | WP_001295966.1 or WIY_RS17685 | -
NADH6pp: NADH dehydrogenase (ubiquinone-8 & 3.5 protons), periplasmatic | 4.5 H+ [cytosol] + NADH [cytosol] + Ubiquinone-8 [cytosol] => 3.5 H+ [periplasm] + NAD+ [cytosol] + Ubiquinol-8 [cytosol] | several | - | - | -
NO3R1pp: Nitrate reductase (Ubiquinol-8), periplasmatic | 2 H+ [cytosol] + Nitrate [cytosol] + Ubiquinol-8 [cytosol] => H2O [cytosol] + 2 H+ [periplasm] + Nitrite [cytosol] + Ubiquinone-8 [cytosol] | several | - | - | -
NO3rPuqpp: Respiratory nitrate reductase, periplasmic (Ubiquinol), periplasmatic | Nitrate [periplasm] + Ubiquinol-8 [cytosol] => H2O [periplasm] + Nitrite [periplasm] + Ubiquinone-8 [cytosol] | several | - | - | -
SNG3PQOR: sn-glycerol 3-phosphate:quinone oxidoreductase | Glycerol 3-phosphate + Chinone <=> Dihydroxyacetone phosphate + Hydroquinone | cytosol | - | WP_000448156.1 | -